53436.3 (emmamglass/PATHGENN): Terpenoid backbone biosynthesis
Organism: Treponema pallidum subsp. endemicum
9 reactions and 11 genes.
The model file names no subsystems; reactions are grouped by the subsystem or pathway that their identifiers have in BiGG, VMH, KEGG or MetaCyc, so a group may be only a fragment of its pathway.
The model names genes by KEGG entries, such as azz:DEW08_08080. These are probably homologs, not this organism's own genes.

- 2-C-methyl-D-erythritol2-4-cyclodiphosphate + 2 H+ + 2 Reducedferredoxin <=> 1-Hydroxy-2-methyl-2-butenyl 4-diphosphate + H2O + 2 Oxidizedferredoxin in the cytosol. (E)-4-hydroxy-3-methylbut-2-en-1-yl-diphosphate:oxidized ferredoxin (EC 1.17.7.1), encoded by azz:DEW08_08080 or tpc:TPECDC2_0446.
- NADH + H+ + 1-Hydroxy-2-methyl-2-butenyl 4-diphosphate => DMAPP + H2O + NAD in the cytosol. (E)-4-hydroxy-3-methylbut-2-en-1-yl diphosphate reductase (EC 1.17.1.2), encoded by sth:STH1670 or mtho:MOTHE_c13140 or tpa:TP_0547.
- NADPH + H+ + 1-Hydroxy-2-methyl-2-butenyl 4-diphosphate => H2O + NADP + Isopentenyldiphosphate in the cytosol. (E)-4-hydroxy-3-methylbut-2-en-1-yl diphosphate reductase (EC 1.17.1.2), encoded by sth:STH1670 or mtho:MOTHE_c13140 or tpa:TP_0547.
- 4 Isopentenyldiphosphate + Farnesyldiphosphate => all-trans-Heptaprenyl diphosphate + 4 PPi + 4 H+ in the cytosol. Heppp Synthase (EC 2.5.1.30), encoded by sfc:Spiaf_1983.
- 5 Isopentenyldiphosphate + Farnesyldiphosphate => Farnesylfarnesylgeraniol + 5 PPi + 5 H+ in the cytosol. (2E,6E)-Farnesyl-Diphosphate:Isopentenyl-Diphosphate Farnesyltranstransferase (Adding 5 Isopentenyl Units) (EC 2.5.1.90), encoded by tpu:TPADAL_0683.
- trans,trans,cis-Geranylgeranyl diphosphate + 7 Isopentenyldiphosphate => 7 PPi + 7 H+ + Bactoprenyl diphosphate in the cytosol. Di-Trans,Poly-Cis-Decaprenyl-Diphosphate:Isopentenyl-Diphosphate (EC 2.5.1.31), encoded by tpa:TP_0603.
- 4--cytidine5-diphospho-2-C-methyl-D-erythritol + ATP <=> 2-phospho-4--cytidine5-diphospho-2-C-methyl-D-erythritol + ADP + H+ in the cytosol. Cdp-Me Kinase (EC 2.7.1.148), encoded by tpc:TPECDC2_0371.
- CMP + 2-C-methyl-D-erythritol2-4-cyclodiphosphate => 2-phospho-4--cytidine5-diphospho-2-C-methyl-D-erythritol in the cytosol. 2-C-methyl-D-erythritol 2,4-cyclodiphosphate synthase (EC 4.6.1.12), encoded by tpw:TPANIC_0512.
- 2-C-methyl-D-erythritol4-phosphate + NADP <=> NADPH + H+ + 1-deoxy-D-xylulose5-phosphate in the cytosol. 1-Deoxy-D-xylulose-5-phosphate isomeroreductase (EC 1.1.1.267), encoded by tpu:TPADAL_0601.

Genes: sfc:Spiaf_1983, azz:DEW08_08080, tpc:TPECDC2_0446, sth:STH1670, mtho:MOTHE_c13140, tpa:TP_0547, tpu:TPADAL_0683, tpc:TPECDC2_0371, tpw:TPANIC_0512, tpa:TP_0603, tpu:TPADAL_0601